One subsystem of 382_genome (pavan-kumar-s/community_modelling), a genome-scale metabolic model of an organism or community that the file does not name: 38 reactions and 61 genes.

1. ATP phosphohydrolase (protein-secreting), EC 7.6.2.2, 3.6.3.44
   H2O + ATP → Phosphate + H+ + ADP  (cytosol)
   Genes: (NODE_1_2479298_2477766 and NODE_1_2476813_2475437 and NODE_1_2477706_2476846 and NODE_1_2377144_2376479 and NODE_1_2475413_2474997 and NODE_1_2875414_2872604 and (NODE_1_2467876_2467130 or NODE_3_14804_15859) and (NODE_1_1070272_1069178 or NODE_3_112555_113685) and (NODE_1_530954_529449 or NODE_1_3757942_3759672 or NODE_1_809868_811454 or NODE_1_496305_497591 or NODE_1_2141396_2140638 or NODE_1_1966958_1967614 or NODE_1_2838825_2839574 or NODE_1_2899778_2899080 or NODE_1_2136375_2135275 or NODE_1_3111973_3113427 or NODE_1_2918261_2916753 or NODE_1_2251135_2250353 or NODE_1_2176034_2174550 or NODE_1_2250125_2249187 or NODE_1_774023_772506 or NODE_1_1947811_1946327 or NODE_1_462369_460858 or NODE_1_2283613_2285151 or NODE_1_2493219_2494721 or NODE_1_1884973_1884191 or NODE_1_967962_967204 or NODE_1_529366_527624 or NODE_1_1190794_1189316 or NODE_1_475105_474371 or NODE_1_857751_856132 or NODE_1_3933908_3933150 or NODE_1_37223_38158 or NODE_1_3759854_3761380 or NODE_1_752152_751229 or NODE_1_1288991_1290190 or NODE_1_325128_325745 or NODE_1_3274202_3272661 or NODE_1_2025700_2027541 or NODE_1_3512028_3511000 or NODE_2_59667_61238 or NODE_2_462948_463919 or NODE_2_461956_462894 or NODE_2_536336_537412 or NODE_2_517987_517196 or NODE_2_516993_516193 or NODE_3_85118_86920 or NODE_3_48274_46568 or NODE_3_65487_64771 or NODE_3_121021_120332) and NODE_2_25235_23517 and NODE_2_26888_25242 and NODE_3_13339_14106) or NODE_1_1628503_1627847

2. UDP phosphohydrolase, EC 3.6.1.6
   H2O + UDP → Phosphate + 2 H+ + UMP  (cytosol)

3. Uridine 5'-monophosphate phosphohydrolase, EC 3.1.3.5
   H2O + UMP → Phosphate + Uridine  (cytosol)
   Genes: NODE_1_3793866_3795515 or NODE_1_1357504_1356743

4. UTP phosphohydrolase, EC 3.6.1.15
   H2O + UTP → Phosphate + H+ + UDP  (cytosol)

5. Adenosine 5'-monophosphate phosphohydrolase, EC 3.1.3.5
   H2O + AMP → Phosphate + Adenosine  (cytosol)
   Genes: NODE_1_3793866_3795515 or NODE_1_1357504_1356743

6. GDP phosphohydrolase, EC 3.6.1.6
   H2O + GDP → Phosphate + 2 H+ + GMP  (cytosol)

7. Guanosine 5'-monophosphate phosphohydrolase, EC 3.1.3.5
   H2O + GMP → Phosphate + Guanosine  (cytosol)
   Genes: NODE_1_3793866_3795515 or NODE_1_1357504_1356743

8. GTP phosphohydrolase (vesicle-releasing), EC 3.6.1.15
   H2O + GTP → Phosphate + H+ + GDP  (cytosol)

9. Cytidine-5'-monophosphate phosphohydrolase, EC 3.1.3.5
   H2O + CMP → Phosphate + Cytidine  (cytosol)
   Genes: NODE_1_3793866_3795515 or NODE_1_1357504_1356743

10. UTP:ammonia ligase(ADP-forming), EC 6.3.4.2
   NH3 + ATP + UTP → Phosphate + 2 H+ + ADP + CTP  (cytosol)
   Genes: NODE_1_1389128_1387494

11. CTP phosphohydrolase, EC 3.6.1.15
   H2O + CTP → Phosphate + H+ + CDP  (cytosol)

12. CDP phosphohydrolase, EC 3.6.1.6
   H2O + CDP → Phosphate + 2 H+ + CMP  (cytosol)

13. UTP:L-glutamine amido-ligase (ADP-forming), EC 6.3.4.2
   H2O + ATP + L-Glutamine + UTP → Phosphate + 2 H+ + ADP + L-Glutamate + CTP  (cytosol)
   Genes: NODE_1_1389128_1387494

14. Thiamin diphosphate phosphohydrolase, EC 3.6.1.15
   H2O + TPP → Phosphate + 2 H+ + Thiamine phosphate  (cytosol)

15. ITP phosphohydrolase, EC 3.6.1.15
   H2O + ITP → Phosphate + H+ + IDP  (cytosol)

16. IDP phosphohydrolase, EC 3.6.1.6
   H2O + IDP → Phosphate + 2 H+ + IMP  (cytosol)

17. Inosine 5'-monophosphate phosphohydrolase, EC 3.1.3.5
   H2O + IMP → Phosphate + Inosine  (cytosol)
   Genes: NODE_1_3793866_3795515 or NODE_1_1357504_1356743

18. 2'-Deoxyadenosine 5'-monophosphate phosphohydrolase, EC 3.1.3.5
   H2O + dAMP → Phosphate + Deoxyadenosine  (cytosol)
   Genes: NODE_1_3793866_3795515 or NODE_1_1357504_1356743

19. 2'-Deoxyuridine 5'-monophosphate phosphohydrolase, EC 3.1.3.5
   H2O + dUMP → Phosphate + Deoxyuridine  (cytosol)
   Genes: NODE_1_3793866_3795515 or NODE_1_1357504_1356743

20. NTP phosphohydrolase, EC 3.6.1.15
   H2O + NTP → Phosphate + H+ + NDP  (cytosol)

21. Nicotinamide ribonucleotide phosphohydrolase, EC 3.1.3.5
   H2O + Nicotinamide ribonucleotide → Phosphate + N-Ribosylnicotinamide  (cytosol)
   Genes: NODE_1_3793866_3795515 or NODE_1_1357504_1356743

22. dUTP nucleotidohydrolase, EC 3.6.1.15
   H2O + dUTP → Phosphate + H+ + dUDP  (cytosol)

23. Xanthosine 5'-phosphate phosphohydrolase, EC 3.1.3.5
   H2O + XMP → Phosphate + Xanthosine  (cytosol)
   Genes: NODE_1_3793866_3795515 or NODE_1_1357504_1356743

24. Nicotinate D-ribonucleotide phosphohydrolase, EC 3.1.3.5
   H2O + Nicotinate ribonucleotide → Phosphate + Nicotinate D-ribonucleoside  (cytosol)
   Genes: NODE_1_3793866_3795515 or NODE_1_1357504_1356743

25. 5'-ribonucleotide phosphohydrolase, EC 3.1.3.5
   H2O + 5'-Ribonucleotide → Phosphate + H+ + Ribonucleoside  (cytosol)
   Genes: NODE_1_3793866_3795515 or NODE_1_1357504_1356743

26. 5'-nucleotidase (dIMP), EC 3.1.3.5
   H2O + dIMP → Phosphate + Deoxyinosine  (cytosol)
   Genes: NODE_1_3793866_3795515 or NODE_1_1357504_1356743

27. nucleoside-triphosphatase (dITP), EC 3.6.1.15
   H2O + dITP → Phosphate + H+ + dIDP  (cytosol)

28. nucleoside-triphosphatase (XTP), EC 3.6.1.15
   H2O + XTP → Phosphate + H+ + XDP  (cytosol)

29. nucleoside triphosphate phosphohydrolase, EC 3.6.1.15
   H2O + dGTP → Phosphate + H+ + dGDP  (cytosol)

30. NDPase, EC 3.6.1.6
   H2O + dGDP → Phosphate + 2 H+ + dGMP  (cytosol)

31. 2'-Deoxyguanosine 5'-monophosphate phosphohydrolase, EC 3.1.3.5
   H2O + dGMP → Phosphate + Deoxyguanosine  (cytosol)
   Genes: NODE_1_3793866_3795515 or NODE_1_1357504_1356743

32. nucleoside triphosphate phosphohydrolase, EC 3.6.1.15
   H2O + dATP → Phosphate + H+ + dADP  (cytosol)

33. nucleoside triphosphate phosphohydrolase, EC 3.6.1.15
   H2O + dCTP → Phosphate + H+ + dCDP  (cytosol)

34. dCDP nucleotidohydrolase, EC 3.6.1.6
   H2O + dCDP → Phosphate + 2 H+ + dCMP  (cytosol)

35. 2'-Deoxycytidine 5'-monophosphate phosphohydrolase, EC 3.1.3.5
   H2O + dCMP → Phosphate + Deoxycytidine  (cytosol)
   Genes: NODE_1_3793866_3795515 or NODE_1_1357504_1356743

36. NUCLEOSIDE-TRIPHOSPHATASE-RXN, EC 3.6.1.15
   H2O + TTP → Phosphate + H+ + dTDP  (cytosol)

37. dTDP phosphohydrolase, EC 3.6.1.6
   H2O + dTDP → Phosphate + 2 H+ + dTMP  (cytosol)

38. Thymidylate 5'-phosphohydrolase, EC 3.1.3.5
   H2O + dTMP → Phosphate + Thymidine  (cytosol)
   Genes: NODE_1_3793866_3795515 or NODE_1_1357504_1356743

Subsystem: UTP and CTP dephosphorylation I